Fructose and mannose metabolism in Actinomyces timonensis DSM 23838
Subsystem of 521393.3 (emmamglass/ProbioticsAndWomensHealth), a genome-scale metabolic model of Actinomyces timonensis DSM 23838. It holds 17 reactions and 28 genes.
The model file names no subsystems; reactions are grouped by the subsystem or pathway that their identifiers have in BiGG, VMH, KEGG or MetaCyc, so a group may be only a fragment of its pathway.
Identifiers like actc:CHIBA101_2248 are KEGG genes, often of other species, which seem to stand in for this genome's matching genes.

1. Protein-N(pai)-phosphohistidine:sugar N(pai)-phosphotransferase (rxn15351_c), EC 2.7.1.69
   beta-D-Mannose + Protein N-pros-phosphohistidine <-> D-mannose-6-phosphate + Protein histidine  (cytosol)
   Genes: actc:CHIBA101_2248 or actc:CHIBA101_2249 or actc:CHIBA101_2247 or actc:CHIBA101_2250

2. D-Mannose 6-phosphate 1,6-phosphomutase (rxn32754_c), EC 5.4.2.8
   D-Mannose1-phosphate <-> D-mannose-6-phosphate  (cytosol)
   Genes: ahw:NCTC11636_00156 or actc:CHIBA101_0746

3. D-mannose-6-phosphate aldose-ketose-isomerase (rxn32684_c), EC 5.3.1.8
   D-mannose-6-phosphate <-> 6-O-phosphonato-beta-D-fructofuranose  (cytosol)
   Genes: actc:CHIBA101_1943

4. Diphosphate:Beta-D-Fructose-6-Phosphate 1-Phosphotransferase (rxn15298_c), EC 2.7.1.90
   PPi + 6-O-phosphonato-beta-D-fructofuranose <-> Phosphate + H+ + 1,6-di-O-phosphonato-beta-D-fructofuranose  (cytosol)
   Genes: actc:CHIBA101_1092 or aos:AXE84_11085

5. ATP:D-fructose 6-phosphotransferase (rxn32658_c), EC 2.7.1.1, 2.7.1.4
   ATP + D-Fructose <-> ADP + H+ + 6-O-phosphonato-beta-D-fructofuranose  (cytosol)
   Genes: actp:B6G06_01315

6. Protein-N(pai)-phosphohistidine:sugar N(pai)-phosphotransferase (rxn06348_c), EC 2.7.1.69
   D-Fructose + Protein N-pros-phosphohistidine <-> D-fructose-1-phosphate + Protein histidine  (cytosol)
   Genes: actc:CHIBA101_0374

7. D-Fructose 1-phosphate D-glyceraldehyde-3-phosphate-lyase (rxn38459_c), EC 4.1.2.13
   D-fructose-1-phosphate <-> D-Glyceraldehyde + Glycerone-phosphate  (cytosol)
   Genes: actc:CHIBA101_0344 or actc:CHIBA101_0058

8. L-Fuculose-1-Phosphate Lactaldehyde-Lyase (rxn31851_c), EC 4.1.2.17
   L-Fuculose1-phosphate <-> L-Lactaldehyde + Glycerone-phosphate  (cytosol)
   Genes: prv:G7070_17145

9. ATP:D-glyceraldehyde 3-phosphotransferase (rxn00780_c), EC 2.7.1.28
   ATP + D-Glyceraldehyde <-> ADP + H+ + Glyceraldehyde3-phosphate  (cytosol)
   Genes: pak:HMPREF0675_3688

10. Fructose-1-Phosphate Kinase (rxn30019_c), EC 2.7.1.56
   ATP + D-fructose-1-phosphate <-> ADP + H+ + D-fructose-1,6-bisphosphate  (cytosol)
   Genes: actp:B6G06_08360

11. Protein-N(pai)-phosphohistidine:sugar N(pai)-phosphotransferase (rxn06224_c), EC 2.7.1.69
   D-Mannitol + Protein N-pros-phosphohistidine <-> 1-O-phosphonato-D-mannitol + Protein histidine  (cytosol)
   Genes: dat:HRM2_08670

12. D-Mannitol:NAD+ 2-oxidoreductase (rxn00629_c), EC 1.1.1.11, 1.1.1.124, 1.1.1.138
   D-Mannitol + NAD <-> D-Fructose + NADH + H+  (cytosol)
   Genes: actc:CHIBA101_0506

13. beta-D-Fructan fructohydrolase (rxn15088_c), EC 3.2.1.80
   Levan + H2O <-> D-Fructose  (cytosol)
   Genes: marf:CJ739_2575

14. D-Glucitol:NAD+ 2-oxidoreductase (rxn00634_c), EC 1.1.1.124, 1.1.1.138, 1.1.1.14
   NAD + Sorbitol <-> NADH + H+ + D-Fructose  (cytosol)
   Genes: paus:NCTC13651_02352 or aji:C0Z10_09175

15. D-Allose-6-Phosphate Aldose-Ketose-Isomerase (rxn08113_c), EC 5.3.1.-
   D-Allose 6-phosphate <-> Allulose 6-phosphate  (cytosol)
   Genes: aos:AXE84_06960 or actc:CHIBA101_0520 or actp:B6G06_02240

16. Mannose-1-Phosphate Guanylyltransferase (rxn33633_c), EC 2.7.7.13
   GTP + D-Mannose1-phosphate -> PPi + GDP-mannose  (cytosol)
   Genes: actc:CHIBA101_0740 or cgt:cgR_2694 or ful:C4N20_04100

17. ATP:L-rhamnulose 1-phosphotransferase (rxn02161_c), EC 2.7.1.5
   L-Rhamnulose + ATP <-> L-Rhamnulose 1-phosphate + ADP + H+  (cytosol)
   Genes: actc:CHIBA101_0847

Genes: actc:CHIBA101_2248, actc:CHIBA101_2249, actc:CHIBA101_2247, actc:CHIBA101_2250, ahw:NCTC11636_00156, actc:CHIBA101_0746, actc:CHIBA101_1943, actc:CHIBA101_0506, aos:AXE84_06960, actc:CHIBA101_0520, actp:B6G06_02240, actc:CHIBA101_0344, actc:CHIBA101_0058, actc:CHIBA101_1092, aos:AXE84_11085, prv:G7070_17145, actp:B6G06_01315, actc:CHIBA101_0740, cgt:cgR_2694, ful:C4N20_04100, actc:CHIBA101_0374, actc:CHIBA101_0847, marf:CJ739_2575, actp:B6G06_08360, paus:NCTC13651_02352, aji:C0Z10_09175, dat:HRM2_08670, pak:HMPREF0675_3688